Tyrosine metabolism in Escherichia coli E24377A
Subsystem of AGORA2 Escherichia coli E24377A, a genome-scale metabolic model of Escherichia coli E24377A, version 2.01. It holds 11 reactions and 20 genes.

- 3,4-Dihydroxymandelaldehyde + H+ + NADH ⇌ 3,4-Dihydroxyphenylethyleneglycol + NAD+ in the cytosol. 3, 4-Dihydroxyphenylethyleneglycol:NAD+ Oxidoreductase (EC 1.1.1.1), encoded by ECE24377A_RS25575 or ECE24377A_RS08490 or ECE24377A_RS09875 or ECE24377A_RS03325 or WP_001594701.1 or ECE24377A_RS21940 or WP_001443420.1.
- 2,5-dihydroxybenzoate + O2 ⇌ H+ + Maleylpyruvate in the cytosol. Gentisate:oxygen 1,2-oxidoreductase (decyclizing), encoded by WP_000131691.1 or ECE24377A_RS13800.
- Maleylpyruvate ⇌ 3-Fumarylpyruvate in the cytosol. 3-Maleylpyruvate cis-trans-isomerase, encoded by WP_000861334.1 or WP_000969370.1.
- L-Arogenate + NAD+ ⇌ CO2 + NADH + L-tyrosine in the cytosol. Arogenate dehydrogenase (NAD+) (EC 1.3.1.43), encoded by 331111.12.3159_10_23.peg.
- S-Adenosyl-L-methionine + NADPH + L-tyrosine ⇌ 5-Deoxyadenosine + H+ + Iminoglycine + L-methionine + NADP+ + p-Cresol in the cytosol. 2-iminoacetate synthase, encoded by 331111.12.4744.peg.
- 2-Oxoglutarate + L-tyrosine ⇌ 3-(4-hydroxyphenyl)pyruvate + L-glutamate in the cytosol. Tyrosine Transaminase (EC 2.6.1.1, 2.6.1.5, 2.6.1.57, 2.6.1.9), encoded by 331111.12.1315_21.peg or 331111.12.2593_20.peg or 331111.12.4814_16.peg.
- 3-(4-hydroxyphenyl)pyruvate + O2 → CO2 + homogentisate in the cytosol. 4-Hydroxyphenylpyruvate:Oxygen Oxidoreductase (EC 1.13.11.27), encoded by ECE24377A_RS25275 or ECE24377A_RS25275.
- 2 3-(4-hydroxyphenyl)pyruvate + O2 → 2 4-hydroxyphenylacetate + 2 CO2 in the cytosol. 4-Hydroxyphenylpyruvate:oxygen oxidoreductase (decarboxylating), encoded by WP_000815351.1.
- NAD+ + Prephenate → 3-(4-hydroxyphenyl)pyruvate + CO2 + NADH in the cytosol. prephenate dehydrogenase (EC 1.3.1.12), encoded by 331111.12.3159_10_23.peg.
- NADP+ + Prephenate → 3-(4-hydroxyphenyl)pyruvate + CO2 + NADPH in the cytosol. PrephenateNADP+ oxidoreductase(decarboxylating) (EC 1.3.1.13), encoded by ECE24377A_RS16045.
- H2O + O2 + Tyramine → (4-hydroxyphenyl)acetaldehyde + Hydrogen peroxide + Ammonium in the cytosol. Tyramine:Oxygen Oxidoreductase (Deaminating) (Flavin-Containing) (Cytosol) (EC 1.4.3.21, 1.4.3.4, 1.4.9.2, 1.4.99.4), encoded by ECE24377A_RS09425.